One subsystem of Clostridium sp. 7_2_43FAA (cgj-tang/MAMBO_MCMC_run), a genome-scale metabolic model of Clostridium sp.: 6 reactions and 6 genes.
The model file names no subsystems; reactions are grouped by the subsystem or pathway that their identifiers have in BiGG, VMH, KEGG or MetaCyc, so a group may be only a fragment of its pathway.

- Citrate <-> Isocitrate in the cytosol. aconitase (EC 4.2.1.3), encoded by 457396.3.peg.3114 [g56].
- cis-Aconitate + Water <-> Isocitrate in the cytosol. aconitase (half-reaction B, Isocitrate hydro-lyase) (EC 4.2.1.3), encoded by 0000000.0.peg.3114 [g57].
- Isocitrate + Nicotinamide adenine dinucleotide phosphate -> 2-Oxoglutarate + carbon dioxide + Nicotinamide adenine dinucleotide phosphate - reduced in the cytosol. isocitrate dehydrogenase (NADP) (EC 1.1.1.42), encoded by 457396.3.peg.780 [g442].
- Citrate <-> cis-Aconitate + Water in the cytosol. aconitase (half-reaction A, Citrate hydro-lyase) (EC 4.2.1.3), encoded by 0000000.0.peg.3114 [g57].
- Fumarate + Water <-> (S)-malate(2-) in the cytosol. fumarase (EC 4.2.1.2), encoded by 457396.3.peg.1341 [g322] or 457396.3.peg.1342 [g323].
- ATP + Oxaloacetate <-> ADP + carbon dioxide + Phosphoenolpyruvate in the cytosol. phosphoenolpyruvate carboxykinase (EC 4.1.1.49), encoded by 457396.3.peg.2373 [g587].

Subsystem: Citric Acid Cycle